One subsystem of GCA_003269275.1 (dienerlab/2026_strain_course), a genome-scale metabolic model of an organism or community that the file does not name: 8 reactions and 8 genes.

reaction | equation | compartment | EC | gene rule | PMID
ATP:L-aspartate 4-phosphotransferase | ATP + L-Aspartate <=> ADP + 4-Phospho-L-aspartate | cytosol | 2.7.2.4 | QLTS01000001_1_55 or QLTS01000004_1_96 | -
L-Aspartate-4-semialdehyde:NADP+ oxidoreductase (phosphorylating) | Phosphate + NADP + L-Aspartate4-semialdehyde <=> H+ + NADPH + 4-Phospho-L-aspartate | cytosol | 1.2.1.11 | QLTS01000001_1_54 | -
L-Aspartate-4-semialdehyde hydro-lyase (adding pyruvate and cyclizing) | Pyruvate + L-Aspartate4-semialdehyde => H2O + H+ + (2S,4S)-4-Hydroxy-2,3,4,5-tetrahydrodipicolinate | cytosol | 4.3.3.7 | QLTS01000001_1_56 | -
2,3,4,5-Tetrahydrodipicolinate:NAD+ oxidoreductase | H+ + NADH + (2S,4S)-4-Hydroxy-2,3,4,5-tetrahydrodipicolinate => H2O + NAD + tetrahydrodipicolinate | cytosol | 1.17.1.8 | QLTS01000001_1_53 | -
LL-2,6-diaminoheptanedioate:2-oxoglutarate aminotransferase | 2-Oxoglutarate + LL-2,6-Diaminopimelate <=> H2O + H+ + L-Glutamate + tetrahydrodipicolinate | cytosol | 2.6.1.83 | QLTS01000001_1_201 or QLTS01000013_1_40 | -
2,3,4,5-Tetrahydrodipicolinate:NADP+ oxidoreductase | H+ + NADPH + (2S,4S)-4-Hydroxy-2,3,4,5-tetrahydrodipicolinate => H2O + NADP + tetrahydrodipicolinate | cytosol | 1.17.1.8 | QLTS01000001_1_53 | -
LL-2,6-Diaminoheptanedioate 2-epimerase | LL-2,6-Diaminopimelate <=> meso-2,6-Diaminopimelate | cytosol | 5.1.1.7 | QLTS01000013_1_41 | -
meso-2,6-diaminoheptanedioate carboxy-lyase (L-lysine-forming) | H+ + meso-2,6-Diaminopimelate => CO2 + L-Lysine | cytosol | 4.1.1.20 | - | -

Subsystem: L-lysine biosynthesis VI